2420308.3 (emmamglass/Bacterial_Pathogens_GENRE_Database): genome-scale metabolic model of Streptococcus sp. FDAARGOS_520
File 2420308.3.sbml in the GitHub repository emmamglass/Bacterial_Pathogens_GENRE_Database.

The model has 1068 reactions, 1142 metabolites and 798 genes. Metabolites by compartment: cytosol 1101, extracellular 41.
The model file names no subsystems; reactions are grouped by the subsystem or pathway that their identifiers have in BiGG, VMH, KEGG or MetaCyc, so a group may be only a fragment of its pathway.

Subsystems (reactions, genes):
- Reactions with no subsystem: 133, 132
- Purine metabolism: 87, 98
- Pyrimidine metabolism: 71, 76
- Exchange and demand reactions: 42, 0
- Fatty acid biosynthesis: 39, 19
- Transport: 38, 0
- Glycolysis / Gluconeogenesis: 27, 39
- Aminoacyl-tRNA biosynthesis: 22, 33
- Metabolism of xenobiotics by cytochrome P450: 21, 7
- Cysteine and methionine metabolism: 19, 26
- Amino sugar and nucleotide sugar metabolism: 18, 20
- Pentose phosphate pathway: 18, 29
- Starch and sucrose metabolism: 17, 20
- Glycine, serine and threonine metabolism: 17, 23
- Arginine and proline metabolism: 17, 24
- Galactose metabolism: 17, 27
- Porphyrin and chlorophyll metabolism: 17, 15
- Fatty acid elongation: 16, 4
- Ubiquinone and other terpenoid-quinone biosynthesis: 15, 6
- Phenylalanine metabolism: 15, 16
- Valine, leucine and isoleucine degradation: 15, 5
- Nicotinate and nicotinamide metabolism: 15, 19
- Phenylalanine, tyrosine and tryptophan biosynthesis: 14, 18
- Folate biosynthesis: 14, 9
- One carbon pool by folate: 13, 11
- Terpenoid backbone biosynthesis: 13, 11
- Alanine, aspartate and glutamate metabolism: 13, 18
- Pentose and glucuronate interconversions: 12, 12
- Peptidoglycan biosynthesis: 11, 22
- Fructose and mannose metabolism: 11, 19
- Glycerophospholipid metabolism: 11, 8
- Riboflavin metabolism: 10, 18
- Glycerolipid metabolism: 10, 15
- Pantothenate and CoA biosynthesis: 10, 8
- Drug metabolism - other enzymes: 10, 12
- Pyruvate metabolism: 9, 16
- Thiamine metabolism: 8, 7
- Selenocompound metabolism: 8, 23
- Limonene and pinene degradation: 8, 4
- Methane metabolism: 8, 7
- Vitamin B6 metabolism: 8, 5
- Xylene degradation: 7, 4
- Benzoate degradation: 7, 7
- Streptomycin biosynthesis: 6, 8
- Fluorobenzoate degradation: 6, 1
- Butanoate metabolism: 6, 3
- Lysine biosynthesis: 5, 9
- Glyoxylate and dicarboxylate metabolism: 5, 12
- Aminobenzoate degradation: 5, 7
- Drug metabolism - cytochrome P450: 4, 5
- Fatty Acid Degradation: 4, 7
- Inositol phosphate metabolism: 4, 3
- Propanoate metabolism: 4, 7
- Glutathione metabolism: 4, 4
- D-Alanine metabolism: 3, 5
- Nitrogen metabolism: 3, 9
- Sulfur metabolism: 3, 4
- Histidine metabolism: 3, 2
- Sphingolipid metabolism: 3, 3
- Nitrotoluene degradation: 3, 2
- D-Glutamine and D-glutamate metabolism: 3, 4
- Carbon fixation in photosynthetic organisms: 3, 6
- Valine, leucine and isoleucine biosynthesis: 3, 3
- Synthesis and degradation of ketone bodies: 3, 1
- Lysine degradation: 3, 1
- Ascorbate and aldarate metabolism: 2, 8
- Naphthalene degradation: 2, 4
- Tryptophan metabolism: 2, 4
- Biotin metabolism: 2, 2
- Lipopolysaccharide biosynthesis: 2, 2
- Styrene degradation: 2, 5
- Taurine and hypotaurine metabolism: 2, 3
- Phenylpropanoid biosynthesis: 2, 2
- Penicillin and cephalosporin biosynthesis: 2, 3
- Lipoic acid metabolism: 2, 3
- Biosynthesis of type II polyketide products: 2, 1
- Cyanoamino acid metabolism: 2, 1
- Carotenoid biosynthesis: 2, 1
- peptidoglycan biosynthesis II (staphylococci): 2, 0
- muropeptide degradation: 2, 0
- Chloroalkane and chloroalkene degradation: 1, 4
- Tyrosine metabolism: 1, 4
- Retinol metabolism: 1, 4
- pyruvate fermentation to acetate and lactate I: 1, 6
- beta-Alanine metabolism: 1, 1
- unsaturated, even numbered fatty acid beta-oxidation: 1, 1
- Citrate cycle (TCA cycle): 1, 2
- Chlorocyclohexane and chlorobenzene degradation: 1, 2
- glycerol degradation V: 1, 5
- enterobacterial common antigen biosynthesis: 1, 1
- trehalose degradation I (low osmolarity): 1, 1
- Flavone and flavonol biosynthesis: 1, 1
- Glycosphingolipid biosynthesis - ganglio series: 1, 2
- superpathway of seleno-compound metabolism: 1, 1
- molybdenum cofactor biosynthesis: 1, 3
- N-Glycan biosynthesis: 1, 2
- Biosynthesis of ansamycins: 1, 4
- Butirosin and neomycin biosynthesis: 1, 1
- superpathway of cytosolic glycolysis (plants), pyruvate dehydrogenase and TCA cycle: 1, 3
- Biosynthesis of unsaturated fatty acids: 1, 3
- Steroid hormone biosynthesis: 1, 1
- Zeatin biosynthesis: 1, 1
- Caprolactam degradation: 1, 2
- Geraniol degradation: 1, 1
- superpathway of (Kdo)2-lipid A biosynthesis: 1, 1
- cyanate degradation: 1, 1
- Phosphonate and phosphinate metabolism: 1, 1
- base-degraded thiamine salvage: 1, 1
- ribose phosphorylation: 1, 1
- lovastatin biosynthesis: 1, 0
- 2,4-dinitrotoluene degradation: 1, 0
- salicylate degradation III: 1, 0
- poly(ribitol phosphate) wall teichoic acid biosynthesis I (B. subtilis): 1, 0
- L-lysine degradation V: 1, 0
- 6'-dechloromelleolide F biosynthesis: 1, 0
- hydrogen sulfide biosynthesis II (mammalian): 1, 0
- superpathway of histidine, purine, and pyrimidine biosynthesis: 1, 0
- conversion of succinate to propanoate: 1, 0
- Tropane, piperidine and pyridine alkaloid biosynthesis: 1, 0
- superpathway of coenzyme A biosynthesis III (mammals): 1, 0
- fatty acid salvage: 1, 0

Biomass reaction Biomass Reaction: 0.4 Protein biosynthesis + 0.15 RNA transcription + 0.05 DNA replication + 0.05 Lipid + 0.2 Cell Wall polymer + 0.2 Cofactor Pool + 20 H2O + 20 ATP => Biomass + 20 ADP + 20 Phosphate